Pathway: Metabolic pathways - Prosthecochloris sp. SCSIO W1103 (part 3 of 5)
KEGG pathway proi01100
Organism: Prosthecochloris sp. SCSIO W1103 (Prokaryotes > Bacteria > Chlorobiota > Prosthecochloris)
Projected from a reference pathway through KEGG orthologs, so not all of it need apply to this organism.
Only part of this genome's gene assignments is listed here.

Histidine biosynthesis, PRPP => histidine (module M00026, partly present)
5) N-(5'-Phospho-D-1'-ribulosylformimino)-5-amino-1-(5''-phospho-D-ribosyl)-4-imidazolecarboxamide <=> D-erythro-1-(Imidazol-4-yl)glycerol 3-phosphate. N-(5'-Phospho-D-1'-ribulosylformimino)-5-amino-1-(5''-phospho-D-ribosyl)-4-imidazolecarboxamide + L-Glutamine <=> D-erythro-1-(Imidazol-4-yl)glycerol 3-phosphate + 1-(5'-Phosphoribosyl)-5-amino-4-imidazolecarboxamide + L-Glutamate (R04558, EC 4.3.2.10). Catalysed by imidazole glycerol-phosphate synthase subunit HisF: hisF (OO005_03840); imidazole glycerol-phosphate synthase subunit HisH: hisH (OO005_10580).
6) D-erythro-1-(Imidazol-4-yl)glycerol 3-phosphate <=> 3-(Imidazol-4-yl)-2-oxopropyl phosphate. D-erythro-1-(Imidazol-4-yl)glycerol 3-phosphate <=> 3-(Imidazol-4-yl)-2-oxopropyl phosphate + H2O (R03457, EC 4.2.1.19). Catalysed by imidazoleglycerol-phosphate dehydratase: hisB (OO005_04400).
7) 3-(Imidazol-4-yl)-2-oxopropyl phosphate <=> L-Histidinol phosphate. L-Histidinol phosphate + 2-Oxoglutarate <=> 3-(Imidazol-4-yl)-2-oxopropyl phosphate + L-Glutamate (R03243, EC 2.6.1.9). Catalysed by histidinol-phosphate aminotransferase: cobD (OO005_06615), hisC (OO005_07310).
8) L-Histidinol phosphate <=> L-Histidinol. L-Histidinol phosphate + H2O <=> L-Histidinol + Orthophosphate (R03013, EC 3.1.3.15). Catalysed by histidinol-phosphatase: hisN (OO005_08320).
9) L-Histidinol <=> L-Histidinal. L-Histidinol + NAD+ <=> L-Histidinal + NADH + H+ (R03012, EC 1.1.1.23). Catalysed by histidinol dehydrogenase: hisD (OO005_03310).
10) L-Histidinal <=> L-Histidine. L-Histidinal + H2O + NAD+ <=> L-Histidine + NADH + H+ (R01163, EC 1.1.1.23). Catalysed by histidinol dehydrogenase: hisD.

Glycolysis (Embden-Meyerhof pathway), glucose => pyruvate (module M00001, partly present)
1) alpha-D-Glucose <=> alpha-D-Glucose 6-phosphate. ATP + alpha-D-Glucose <=> ADP + alpha-D-Glucose 6-phosphate (R01786, EC 2.7.1.2). Catalysed by glucokinase: OO005_01715.
2) alpha-D-Glucose 6-phosphate <=> D-Fructose 6-phosphate. Reaction R13199 (pgi), as in step 9 of module M00004.
3) D-Fructose 6-phosphate <=> D-Fructose 1,6-bisphosphate. ATP + D-Fructose 6-phosphate <=> ADP + D-Fructose 1,6-bisphosphate (R00756, EC 2.7.1.11). Catalysed by 6-phosphofructokinase 1: OO005_09820.
4) D-Fructose 1,6-bisphosphate <=> Glycerone phosphate + D-Glyceraldehyde 3-phosphate. Reaction R01068 (OO005_05625), as in step 7 of module M00003.
5) Glycerone phosphate <=> D-Glyceraldehyde 3-phosphate. Reaction R01015 (tpiA), as in step 6 of module M00003.
6) D-Glyceraldehyde 3-phosphate <=> 3-Phospho-D-glyceroyl phosphate. Reaction R01061 (gap), as in step 5 of module M00003.
7) 3-Phospho-D-glyceroyl phosphate <=> 3-Phospho-D-glycerate. Reaction R01512 (OO005_12860), as in step 4 of module M00003.
8) 3-Phospho-D-glycerate <=> 2-Phospho-D-glycerate. Reaction R01518 (gpmA), as in step 3 of module M00003.
9) 2-Phospho-D-glycerate <=> Phosphoenolpyruvate. Reaction R00658 (eno), as in step 2 of module M00003.
10) Phosphoenolpyruvate <=> Pyruvate. Reaction R00200.

Lysine biosynthesis, succinyl-DAP pathway, aspartate => lysine (module M00016, partly present)
1) L-Aspartate <=> 4-Phospho-L-aspartate. Reaction R00480 (lysC, thrA), as in step 1 of module M00018.
2) 4-Phospho-L-aspartate <=> L-Aspartate 4-semialdehyde. Reaction R02291 (OO005_01990), as in step 2 of module M00018.
3) L-Aspartate 4-semialdehyde <=> (2S,4S)-4-Hydroxy-2,3,4,5-tetrahydrodipicolinate. L-Aspartate 4-semialdehyde + Pyruvate <=> (2S,4S)-4-Hydroxy-2,3,4,5-tetrahydrodipicolinate + H2O (R10147, EC 4.3.3.7). Catalysed by 4-hydroxy-tetrahydrodipicolinate synthase: dapA (OO005_09895).
4) (2S,4S)-4-Hydroxy-2,3,4,5-tetrahydrodipicolinate <=> 2,3,4,5-Tetrahydrodipicolinate. 2,3,4,5-Tetrahydrodipicolinate + NAD+ + H2O <=> (2S,4S)-4-Hydroxy-2,3,4,5-tetrahydrodipicolinate + NADH + H+ (R04198, EC 1.17.1.8). Catalysed by 4-hydroxy-tetrahydrodipicolinate reductase: dapB (OO005_02175). Alternatively: 2,3,4,5-Tetrahydrodipicolinate + NADP+ + H2O <=> (2S,4S)-4-Hydroxy-2,3,4,5-tetrahydrodipicolinate + NADPH + H+ (R04199, EC 1.17.1.8). Catalysed by 4-hydroxy-tetrahydrodipicolinate reductase: dapB.
5) 2,3,4,5-Tetrahydrodipicolinate <=> N-Succinyl-2-L-amino-6-oxoheptanedioate. Succinyl-CoA + 2,3,4,5-Tetrahydrodipicolinate + H2O <=> CoA + N-Succinyl-2-L-amino-6-oxoheptanedioate (R04365, EC 2.3.1.117). Catalysed by 2,3,4,5-tetrahydropyridine-2,6-dicarboxylate N-succinyltransferase: OO005_00100.
6) N-Succinyl-2-L-amino-6-oxoheptanedioate <=> N-Succinyl-LL-2,6-diaminoheptanedioate. N-Succinyl-LL-2,6-diaminoheptanedioate + 2-Oxoglutarate <=> N-Succinyl-2-L-amino-6-oxoheptanedioate + L-Glutamate (R04475, EC 2.6.1.17). Catalysed by acetylornithine/N-succinyldiaminopimelate aminotransferase: OO005_09045.
7) N-Succinyl-LL-2,6-diaminoheptanedioate <=> LL-2,6-Diaminoheptanedioate. Reaction R02734.
8) LL-2,6-Diaminoheptanedioate <=> meso-2,6-Diaminoheptanedioate (R02735, EC 5.1.1.7). Catalysed by diaminopimelate epimerase: dapF (OO005_11825).
9) meso-2,6-Diaminoheptanedioate <=> L-Lysine. meso-2,6-Diaminoheptanedioate <=> L-Lysine + CO2 (R00451, EC 4.1.1.20). Catalysed by diaminopimelate decarboxylase: lysA (OO005_07980).

Methionine biosynthesis, aspartate => homoserine => methionine (module M00017, partly present)
1) L-Aspartate <=> 4-Phospho-L-aspartate. Reaction R00480 (lysC, thrA), as in step 1 of module M00018.
2) 4-Phospho-L-aspartate <=> L-Aspartate 4-semialdehyde. Reaction R02291 (OO005_01990), as in step 2 of module M00018.
3) L-Aspartate 4-semialdehyde <=> L-Homoserine. Reaction R01773 (thrA), as in step 3 of module M00018. Alternatively: Reaction R01775 (thrA), as in step 3 of module M00018.
4) L-Homoserine <=> O-Succinyl-L-homoserine. Succinyl-CoA + L-Homoserine <=> CoA + O-Succinyl-L-homoserine (R01777, EC 2.3.1.46). Catalysed by homoserine O-acetyltransferase/O-succinyltransferase: metX (OO005_09505).
5) O-Succinyl-L-homoserine <=> L-Cystathionine. Reaction R03260.
6) From the product of step 3: L-Homoserine <=> O-Phospho-L-homoserine. Reaction R01771 (OO005_11905), as in step 4 of module M00018.
7) O-Phospho-L-homoserine <=> L-Cystathionine. Reaction R13363.
8) L-Cystathionine <=> L-Homocysteine. Reaction R01286.
9) L-Homocysteine <=> L-Methionine. 5-Methyltetrahydrofolate + L-Homocysteine <=> Tetrahydrofolate + L-Methionine (R00946, EC 2.1.1.13). Catalysed by 5-methyltetrahydrofolate--homocysteine methyltransferase: metH (OO005_02130). Alternatively: 5-Methyltetrahydropteroyltri-L-glutamate + L-Homocysteine <=> Tetrahydropteroyltri-L-glutamate + L-Methionine (R04405, EC 2.1.1.14). Catalysed by 5-methyltetrahydropteroyltriglutamate--homocysteine methyltransferase: metE (OO005_02125).

Heme biosynthesis, plants and bacteria, glutamate => heme (module M00121, partly present)
1) L-Glutamate <=> L-Glutamyl-tRNA(Glu). tRNA(Glu) + L-Glutamate + ATP <=> L-Glutamyl-tRNA(Glu) + Diphosphate + AMP (R05578, EC 6.1.1.17). Catalysed by glutamyl-tRNA synthetase: gltX (OO005_02665).
2) L-Glutamyl-tRNA(Glu) <=> (S)-4-Amino-5-oxopentanoate. L-Glutamyl-tRNA(Glu) + NADPH + H+ <=> (S)-4-Amino-5-oxopentanoate + tRNA(Glu) + NADP+ (R04109, EC 1.2.1.70). Catalysed by glutamyl-tRNA reductase: hemA (OO005_08300).
3) (S)-4-Amino-5-oxopentanoate <=> 5-Aminolevulinate. 5-Aminolevulinate <=> (S)-4-Amino-5-oxopentanoate (R02272, EC 5.4.3.8). Catalysed by glutamate-1-semialdehyde 2,1-aminomutase: hemL (OO005_00950).
4) 5-Aminolevulinate <=> Porphobilinogen. 2 5-Aminolevulinate <=> Porphobilinogen + 2 H2O (R00036, EC 4.2.1.24). Catalysed by porphobilinogen synthase: hemB (OO005_08350).
5) Porphobilinogen <=> Hydroxymethylbilane. 4 Porphobilinogen + H2O <=> Hydroxymethylbilane + 4 Ammonia (R00084, EC 2.5.1.61). Catalysed by hydroxymethylbilane synthase: hemC (OO005_08305).
6) Hydroxymethylbilane <=> Uroporphyrinogen III. Hydroxymethylbilane <=> Uroporphyrinogen III + H2O (R03165, EC 4.2.1.75). Catalysed by uroporphyrinogen III methyltransferase / synthase: cobA (OO005_03185).
7) Uroporphyrinogen III <=> Coproporphyrinogen III. Uroporphyrinogen III <=> Coproporphyrinogen III + 4 CO2 (R03197, EC 4.1.1.37). Catalysed by uroporphyrinogen decarboxylase: hemE (OO005_11950).
8) Coproporphyrinogen III <=> Protoporphyrinogen IX. Coproporphyrinogen III + 2 S-Adenosyl-L-methionine <=> Protoporphyrinogen IX + 2 CO2 + 2 L-Methionine + 2 5'-Deoxyadenosine (R06895, EC 1.3.98.3). Catalysed by oxygen-independent coproporphyrinogen III oxidase: hemN (OO005_08985).
9) Protoporphyrinogen IX <=> Protoporphyrin. Reaction R03222 or R09489 or R12605.
10) Protoporphyrin <=> Heme. Reaction R00310.

Shikimate pathway, phosphoenolpyruvate + erythrose-4P => chorismate (module M00022, partly present)
1) Phosphoenolpyruvate + D-Erythrose 4-phosphate <=> 2-Dehydro-3-deoxy-D-arabino-heptonate 7-phosphate. Phosphoenolpyruvate + D-Erythrose 4-phosphate + H2O <=> 2-Dehydro-3-deoxy-D-arabino-heptonate 7-phosphate + Orthophosphate (R01826, EC 2.5.1.54). Catalysed by 3-deoxy-7-phosphoheptulonate synthase: OO005_07110.
2) 2-Dehydro-3-deoxy-D-arabino-heptonate 7-phosphate <=> 3-Dehydroquinate. 2-Dehydro-3-deoxy-D-arabino-heptonate 7-phosphate <=> 3-Dehydroquinate + Orthophosphate (R03083, EC 4.2.3.4). Catalysed by 3-dehydroquinate synthase: aroB (OO005_08195).
3) 3-Dehydroquinate <=> 3-Dehydroshikimate. 3-Dehydroquinate <=> 3-Dehydroshikimate + H2O (R03084, EC 4.2.1.10). Catalysed by 3-dehydroquinate dehydratase II: aroQ (OO005_06240).
4) 3-Dehydroshikimate <=> Shikimate. Reaction R02413.
5) Shikimate <=> Shikimate 3-phosphate. ATP + Shikimate <=> ADP + Shikimate 3-phosphate (R02412, EC 2.7.1.71). Catalysed by shikimate kinase: OO005_08190.
6) Shikimate 3-phosphate <=> 5-O-(1-Carboxyvinyl)-3-phosphoshikimate. Phosphoenolpyruvate + Shikimate 3-phosphate <=> Orthophosphate + 5-O-(1-Carboxyvinyl)-3-phosphoshikimate (R03460, EC 2.5.1.19). Catalysed by 3-phosphoshikimate 1-carboxyvinyltransferase: aroA (OO005_02025).
7) 5-O-(1-Carboxyvinyl)-3-phosphoshikimate <=> Chorismate. 5-O-(1-Carboxyvinyl)-3-phosphoshikimate <=> Chorismate + Orthophosphate (R01714, EC 4.2.3.5). Catalysed by chorismate synthase: aroC (OO005_08355).

Thiamine biosynthesis, prokaryotes, AIR (+ DXP/tyrosine) => TMP/TPP (module M00127, partly present)
1) Sulfur-carrier protein <=> Adenylyl-[sulfur-carrier protein]. Reaction R07459.
2) Adenylyl-[sulfur-carrier protein] <=> Thiocarboxy-[sulfur-carrier protein]. Reaction R07461.
3) New starting compound: L-Tyrosine <=> Iminoglycine. L-Tyrosine + S-Adenosyl-L-methionine + Reduced acceptor <=> Iminoglycine + 4-Cresol + 5'-Deoxyadenosine + L-Methionine + Acceptor (R10246, EC 4.1.99.19). Catalysed by 2-iminoacetate synthase: thiH (OO005_06940).
4) 1-Deoxy-D-xylulose 5-phosphate + Iminoglycine + Thiocarboxy-[sulfur-carrier protein] <=> 2-[(2R,5Z)-2-Carboxy-4-methylthiazol-5(2H)-ylidene]ethyl phosphate. 1-Deoxy-D-xylulose 5-phosphate + Iminoglycine + Thiocarboxy-[sulfur-carrier protein] <=> 2-[(2R,5Z)-2-Carboxy-4-methylthiazol-5(2H)-ylidene]ethyl phosphate + Sulfur-carrier protein + 2 H2O (R10247, EC 2.8.1.10). Catalysed by thiazole synthase: OO005_06935.
5) 2-[(2R,5Z)-2-Carboxy-4-methylthiazol-5(2H)-ylidene]ethyl phosphate <=> 2-(2-Carboxy-4-methylthiazol-5-yl)ethyl phosphate. Reaction R09977.
6) New starting compound: Aminoimidazole ribotide <=> 4-Amino-2-methyl-5-(phosphooxymethyl)pyrimidine. Aminoimidazole ribotide + S-Adenosyl-L-methionine <=> 4-Amino-2-methyl-5-(phosphooxymethyl)pyrimidine + 5'-Deoxyadenosine + L-Methionine + Formate + CO (R03472, EC 4.1.99.17). Catalysed by phosphomethylpyrimidine synthase: thiC (OO005_08400).
7) 4-Amino-2-methyl-5-(phosphooxymethyl)pyrimidine <=> 4-Amino-5-hydroxymethyl-2-methylpyrimidine diphosphate. ATP + 4-Amino-2-methyl-5-(phosphooxymethyl)pyrimidine <=> ADP + 4-Amino-5-hydroxymethyl-2-methylpyrimidine diphosphate (R04509, EC 2.7.4.7). Catalysed by hydroxymethylpyrimidine/phosphomethylpyrimidine kinase: thiD (OO005_05355).
8) 4-Amino-5-hydroxymethyl-2-methylpyrimidine diphosphate + 2-(2-Carboxy-4-methylthiazol-5-yl)ethyl phosphate <=> Thiamin monophosphate. Reaction R10712.
9) Thiamin monophosphate <=> Thiamin diphosphate. ATP + Thiamin monophosphate <=> ADP + Thiamin diphosphate (R00617, EC 2.7.4.16). Catalysed by thiamine-monophosphate kinase: thiL (OO005_11320).

Guanine ribonucleotide biosynthesis, IMP => GDP,GTP (module M00050, partly present)
1) IMP <=> Xanthosine 5'-phosphate. IMP + NAD+ + H2O <=> Xanthosine 5'-phosphate + NADH + H+ (R01130, EC 1.1.1.205). Catalysed by IMP dehydrogenase: guaB (OO005_07595).
2) Xanthosine 5'-phosphate <=> GMP. ATP + Xanthosine 5'-phosphate + Ammonia <=> AMP + Diphosphate + GMP (R01230, EC 6.3.5.2). Catalysed by GMP synthase (glutamine-hydrolysing): guaA (OO005_11515). Alternatively: ATP + Xanthosine 5'-phosphate + L-Glutamine + H2O <=> AMP + Diphosphate + GMP + L-Glutamate (R01231, EC 6.3.5.2). Catalysed by GMP synthase (glutamine-hydrolysing): guaA.
3) GMP <=> GDP. ATP + GMP <=> ADP + GDP (R00332, EC 2.7.4.8). Catalysed by guanylate kinase: gmk (OO005_11125).
4) GDP <=> GTP. Reaction R00330.

De novo pyrimidine biosynthesis, glutamine (+ PRPP) => UMP (module M00051, partly present)
1) L-Glutamine <=> Carbamoyl phosphate. 2 ATP + L-Glutamine + HCO3- + H2O <=> 2 ADP + Orthophosphate + L-Glutamate + Carbamoyl phosphate (R00575, EC 6.3.5.5). Catalysed by carbamoyl-phosphate synthase large subunit: carB (OO005_09095), carB (OO005_10235); carbamoyl-phosphate synthase small subunit: carA (OO005_01235).
2) Carbamoyl phosphate <=> N-Carbamoyl-L-aspartate. Reaction R01397.
3) N-Carbamoyl-L-aspartate <=> (S)-Dihydroorotate. Reaction R01993.
4) (S)-Dihydroorotate <=> Orotate. (S)-Dihydroorotate + Fumarate <=> Orotate + Succinate (R01867, EC 1.3.98.1). Catalysed by dihydroorotate dehydrogenase (fumarate): OO005_12610.
5) Orotate + 5-Phospho-alpha-D-ribose 1-diphosphate <=> Orotidine 5'-phosphate. Orotidine 5'-phosphate + Diphosphate <=> Orotate + 5-Phospho-alpha-D-ribose 1-diphosphate (R01870, EC 2.4.2.10). Catalysed by orotate phosphoribosyltransferase: pyrE (OO005_00970).
6) Orotidine 5'-phosphate <=> UMP. Orotidine 5'-phosphate <=> UMP + CO2 (R00965, EC 4.1.1.23). Catalysed by orotidine-5'-phosphate decarboxylase: pyrF (OO005_00410).

NAD biosynthesis, aspartate => quinolinate => NAD (module M00115, partly present)
1) L-Aspartate <=> Iminoaspartate. L-Aspartate + Oxygen <=> Iminoaspartate + Hydrogen peroxide (R00481, EC 1.4.3.16). Catalysed by L-aspartate oxidase: nadB (OO005_03375).
2) Iminoaspartate <=> Quinolinate. Quinolinate + 2 H2O + Orthophosphate <=> Iminoaspartate + Glycerone phosphate (R04292, EC 2.5.1.72). Catalysed by quinolinate synthase: nadA (OO005_03435), nadA (OO005_04475).
3) Quinolinate <=> Nicotinate D-ribonucleotide. Nicotinate D-ribonucleotide + Diphosphate + CO2 <=> Quinolinate + 5-Phospho-alpha-D-ribose 1-diphosphate (R03348, EC 2.4.2.19). Catalysed by nicotinate-nucleotide pyrophosphorylase (carboxylating): nadC (OO005_01960).
4) Nicotinate D-ribonucleotide <=> Deamino-NAD+. ATP + Nicotinate D-ribonucleotide <=> Diphosphate + Deamino-NAD+ (R03005, EC 2.7.7.18). Catalysed by nicotinate-nucleotide adenylyltransferase: nadD (OO005_12665).
5) Deamino-NAD+ <=> NAD+. Reaction R00189 or R00257.

Pantothenate biosynthesis, valine/L-aspartate => pantothenate (module M00119, partly present)
1) L-Valine <=> 3-Methyl-2-oxobutanoic acid. Reaction R01214 (OO005_09825), as in step 5 of module M00019.
2) 3-Methyl-2-oxobutanoic acid <=> 2-Dehydropantoate. 5,10-Methylenetetrahydrofolate + 3-Methyl-2-oxobutanoic acid + H2O <=> Tetrahydrofolate + 2-Dehydropantoate (R01226, EC 2.1.2.11). Catalysed by 3-methyl-2-oxobutanoate hydroxymethyltransferase: panB (OO005_07815).
3) 2-Dehydropantoate <=> (R)-Pantoate. Reaction R02472.
4) New starting compound: L-Aspartate <=> beta-Alanine. L-Aspartate <=> beta-Alanine + CO2 (R00489, EC 4.1.1.11). Catalysed by aspartate 1-decarboxylase: OO005_11100.
5) (R)-Pantoate + beta-Alanine <=> Pantothenate. ATP + (R)-Pantoate + beta-Alanine <=> AMP + Diphosphate + Pantothenate (R02473, EC 6.3.2.1). Catalysed by pantoate--beta-alanine ligase: panC (OO005_10115).

Dissimilatory sulfate reduction, sulfate => H2S (module M00596, partly present)
1) Sulfate <=> Adenylyl sulfate. ATP + Sulfate <=> Diphosphate + Adenylyl sulfate (R00529, EC 2.7.7.4). Catalysed by bifunctional enzyme CysN/CysC: cysN (OO005_02895); sulfate adenylyltransferase subunit 2: cysD (OO005_02890); sulfate adenylyltransferase: sat (OO005_03205).
2) Adenylyl sulfate <=> Sulfite. AMP + Sulfite + FAD <=> Adenylyl sulfate + FADH2 (R08553, EC 1.8.99.2). Catalysed by adenylylsulfate reductase, subunit A: aprA (OO005_03215); adenylylsulfate reductase, subunit B: aprB (OO005_03210).
3) Sulfite <=> Protein-trisulfide. Protein-trisulfide + NAD+ + 3 H2O <=> Protein dithiol + Sulfite + NADH + H+ (R00861, EC 1.8.1.22). Catalysed by dissimilatory sulfite reductase alpha subunit: dsrA (OO005_03115); dissimilatory sulfite reductase beta subunit: dsrB (OO005_03120); dissimilatory sulfite reductase flavoprotein subunit: OO005_03125.
4) Protein-trisulfide <=> Hydrogen sulfide. Hydrogen sulfide + Protein dithiol + 2 p-Benzoquinone <=> Protein-trisulfide + 2 Hydroquinone (R13227, EC 1.8.5.10). Catalysed by [DsrC]-trisulfide reductase subunit M: dsrM (OO005_03155); [DsrC]-trisulfide reductase subunit J: dsrJ (OO005_03165); [DsrC]-trisulfide reductase subunit P: nrfD (OO005_03175).

Pyrimidine deoxyribonucleotide biosynthesis, UDP => dTTP (module M00938, partly present)
1) UDP <=> dUDP. dUDP + Thioredoxin disulfide + H2O <=> Thioredoxin + UDP (R02018, EC 1.17.4.1). Catalysed by ribonucleoside-diphosphate reductase alpha chain: OO005_09605.
2) dUDP <=> dUTP. Reaction R02331.
3) dUTP <=> dUMP. dUTP + H2O <=> dUMP + Diphosphate (R02100, EC 3.6.1.23). Catalysed by dUTP diphosphatase: dut (OO005_08255).
4) dUMP <=> dTMP. 5,10-Methylenetetrahydrofolate + dUMP + NADPH + H+ <=> Tetrahydrofolate + dTMP + NADP+ (R06613, EC 2.1.1.148). Catalysed by thymidylate synthase (FAD): thyX (OO005_02425).
5) dTMP <=> dTDP. ATP + dTMP <=> ADP + dTDP (R02094, EC 2.7.4.9). Catalysed by dTMP kinase: tmk (OO005_07695).
6) dTDP <=> dTTP. Reaction R02093.

Adenine ribonucleotide degradation, AMP => Urate (module M00958, partly present)
1) AMP <=> IMP. Reaction R00181.
2) IMP <=> Inosine. IMP + H2O <=> Inosine + Orthophosphate (R01126, EC 3.1.3.5, 3.1.3.-). Catalysed by 5'/3'-nucleotidase: surE (OO005_02410); GMP/IMP 5'-nucleotidase: yrfG (OO005_04715).
3) From the substrate of step 1: AMP <=> Adenosine. AMP + H2O <=> Adenosine + Orthophosphate (R00183, EC 3.1.3.5). Catalysed by 5'/3'-nucleotidase: surE.
4) Adenosine <=> Inosine. Adenosine + H2O <=> Inosine + Ammonia (R01560, EC 3.5.4.4). Catalysed by purine-nucleoside/S-methyl-5'-thioadenosine phosphorylase / adenosine deaminase: pgeF (OO005_12735).
5) Inosine <=> Hypoxanthine. Inosine + Orthophosphate <=> Hypoxanthine + alpha-D-Ribose 1-phosphate (R01863, EC 2.4.2.1). Catalysed by purine-nucleoside/S-methyl-5'-thioadenosine phosphorylase / adenosine deaminase: pgeF.
6) Hypoxanthine <=> Xanthine. Reaction R01768 or R01769.
7) Xanthine <=> Urate. Reaction R02103 or R02107.

UDP-MurNAc biosynthesis, Fru-6P => UDP-MurNAc (module M00995, partly present)
1) D-Fructose 6-phosphate <=> D-Glucosamine 6-phosphate. L-Glutamine + D-Fructose 6-phosphate <=> L-Glutamate + D-Glucosamine 6-phosphate (R00768, EC 2.6.1.16). Catalysed by glutamine---fructose-6-phosphate transaminase (isomerizing): glmS (OO005_00415).
2) D-Glucosamine 6-phosphate <=> alpha-D-Glucosamine 1-phosphate. Reaction R02060.
3) alpha-D-Glucosamine 1-phosphate <=> N-Acetyl-alpha-D-glucosamine 1-phosphate. Reaction R05332.
4) N-Acetyl-alpha-D-glucosamine 1-phosphate <=> UDP-N-acetyl-alpha-D-glucosamine. Reaction R00416.
5) UDP-N-acetyl-alpha-D-glucosamine <=> UDP-N-acetyl-3-(1-carboxyvinyl)-D-glucosamine. Phosphoenolpyruvate + UDP-N-acetyl-alpha-D-glucosamine <=> UDP-N-acetyl-3-(1-carboxyvinyl)-D-glucosamine + Orthophosphate (R00660, EC 2.5.1.7). Catalysed by UDP-N-acetylglucosamine 1-carboxyvinyltransferase: murA (OO005_03355).
6) UDP-N-acetyl-3-(1-carboxyvinyl)-D-glucosamine <=> UDP-N-acetylmuramate. UDP-N-acetylmuramate + NAD+ <=> UDP-N-acetyl-3-(1-carboxyvinyl)-D-glucosamine + NADH + H+ (R03191, EC 1.3.1.98). Catalysed by UDP-N-acetylmuramate dehydrogenase: murB (OO005_12785). Alternatively: UDP-N-acetylmuramate + NADP+ <=> UDP-N-acetyl-3-(1-carboxyvinyl)-D-glucosamine + NADPH + H+ (R03192, EC 1.3.1.98). Catalysed by UDP-N-acetylmuramate dehydrogenase: murB.

Methionine degradation (module M00035, partly present)
1) L-Methionine <=> S-Adenosyl-L-methionine. Orthophosphate + Diphosphate + S-Adenosyl-L-methionine <=> ATP + L-Methionine + H2O (R00177, EC 2.5.1.6). Catalysed by S-adenosylmethionine synthetase: OO005_03295, metK (OO005_04325).
2) S-Adenosyl-L-methionine <=> S-Adenosyl-L-homocysteine. Reaction R04858.
3) S-Adenosyl-L-homocysteine <=> L-Homocysteine. S-Adenosyl-L-homocysteine + H2O <=> Adenosine + L-Homocysteine (R00192, EC 3.13.2.1). Catalysed by adenosylhomocysteinase: ahcY (OO005_04320).
4) L-Serine + L-Homocysteine <=> L-Cystathionine. L-Serine + L-Homocysteine <=> L-Cystathionine + H2O (R01290, EC 4.2.1.22). Catalysed by cystathionine beta-synthase: OO005_02010.

C1-unit interconversion, prokaryotes (module M00140, partly present)
1) Tetrahydrofolate <=> 5,10-Methylenetetrahydrofolate. 5,10-Methylenetetrahydrofolate + Glycine + H2O <=> Tetrahydrofolate + L-Serine (R00945, EC 2.1.2.1). Catalysed by glycine hydroxymethyltransferase: OO005_09085.
2) 5,10-Methylenetetrahydrofolate <=> 5,10-Methenyltetrahydrofolate. 5,10-Methylenetetrahydrofolate + NADP+ <=> 5,10-Methenyltetrahydrofolate + NADPH (R01220, EC 1.5.1.5). Catalysed by methylenetetrahydrofolate dehydrogenase (NADP+) / methenyltetrahydrofolate cyclohydrolase: folD (OO005_06270).
3) 5,10-Methenyltetrahydrofolate <=> 10-Formyltetrahydrofolate. 5,10-Methenyltetrahydrofolate + H2O <=> 10-Formyltetrahydrofolate + H+ (R01655, EC 3.5.4.9). Catalysed by methylenetetrahydrofolate dehydrogenase (NADP+) / methenyltetrahydrofolate cyclohydrolase: folD.
4) 10-Formyltetrahydrofolate <=> Tetrahydrofolate. Reaction R00943.

Ornithine-ammonia cycle (module M00978, partly present)
1) Ammonia <=> L-Glutamine. ATP + L-Glutamate + Ammonia <=> ADP + Orthophosphate + L-Glutamine (R00253, EC 6.3.1.2). Catalysed by glutamine synthetase: OO005_08215.
2) L-Glutamine <=> Carbamoyl phosphate. Reaction R00575 (carB, carA), as in step 1 of module M00051.
3) Carbamoyl phosphate <=> L-Citrulline. Carbamoyl phosphate + L-Ornithine <=> Orthophosphate + L-Citrulline (R01398, EC 2.1.3.3). Catalysed by ornithine carbamoyltransferase: argF (OO005_05655).
4) L-Citrulline <=> N-(L-Arginino)succinate. Reaction R01954.
5) N-(L-Arginino)succinate <=> L-Arginine. Reaction R01086.
6) L-Arginine <=> CO2 + Ammonia. Reaction R13308.

Propanoyl-CoA metabolism, propanoyl-CoA => succinyl-CoA (module M00741, partly present)
1) Propanoyl-CoA <=> (S)-Methylmalonyl-CoA. Reaction R01859.
2) (S)-Methylmalonyl-CoA <=> (R)-Methylmalonyl-CoA. (R)-Methylmalonyl-CoA <=> (S)-Methylmalonyl-CoA (R02765, EC 5.1.99.1). Catalysed by methylmalonyl-CoA/ethylmalonyl-CoA epimerase: mce (OO005_04870).
3) (R)-Methylmalonyl-CoA <=> Succinyl-CoA (R00833, EC 5.4.99.2). Catalysed by methylmalonyl-CoA mutase: scpA (OO005_04855).

Glycogen degradation, glycogen => glucose-6P (module M00855, partly present)
1) Starch <=> D-Glucose 1-phosphate. Starch + Orthophosphate <=> Amylose + D-Glucose 1-phosphate (R02111, EC 2.4.1.1). Catalysed by glycogen phosphorylase: glgP (OO005_09465).
2) D-Glucose 1-phosphate <=> D-Glucose 6-phosphate (R08639, EC 5.4.2.2). Catalysed by phosphoglucomutase: pgm (OO005_04950).

Lipoic acid biosynthesis, plants and bacteria, octanoyl-ACP => dihydrolipoyl-E2/H (module M00881, partly present)
1) Octanoyl-[acp] <=> [Lipoyl-carrier protein E2]-N6-octanoyl-L-lysine. Reaction R12427.
2) [Lipoyl-carrier protein E2]-N6-octanoyl-L-lysine <=> Enzyme N6-(dihydrolipoyl)lysine. [Lipoyl-carrier protein E2]-N6-octanoyl-L-lysine + [Fe-S] cluster scaffold protein carrying a [4Fe-4S]2+ cluster + 2 S-Adenosyl-L-methionine + 2 Reduced [2Fe-2S] ferredoxin + 8 H+ <=> Enzyme N6-(dihydrolipoyl)lysine + [Fe-S] cluster scaffold protein + 2 Hydrogen sulfide + 4 Fe2+ + 2 L-Methionine + 2 5'-Deoxyadenosine + 2 Oxidized [2Fe-2S] ferredoxin (R12423, EC 2.8.1.8). Catalysed by lipoyl synthase: lipA (OO005_05850).
3) From the substrate of step 1: Octanoyl-[acp] <=> [Glycine cleavage system H]-N6-octanoyl-L-lysine. Reaction R12428.
4) [Glycine cleavage system H]-N6-octanoyl-L-lysine <=> Dihydrolipoylprotein. [Glycine cleavage system H]-N6-octanoyl-L-lysine + [Fe-S] cluster scaffold protein carrying a [4Fe-4S]2+ cluster + 2 S-Adenosyl-L-methionine + 2 Reduced [2Fe-2S] ferredoxin + 8 H+ <=> Dihydrolipoylprotein + [Fe-S] cluster scaffold protein + 2 Hydrogen sulfide + 4 Fe2+ + 2 L-Methionine + 2 5'-Deoxyadenosine + 2 Oxidized [2Fe-2S] ferredoxin (R12424, EC 2.8.1.8). Catalysed by lipoyl synthase: lipA.

Guanine ribonucleotide degradation, GMP => Urate (module M00959, partly present)
1) GMP <=> Guanosine. GMP + H2O <=> Guanosine + Orthophosphate (R01227, EC 3.1.3.5, 3.1.3.-). Catalysed by 5'/3'-nucleotidase: surE; GMP/IMP 5'-nucleotidase: yrfG.
2) Guanosine <=> Guanine. Guanosine + Orthophosphate <=> Guanine + alpha-D-Ribose 1-phosphate (R02147, EC 2.4.2.1). Catalysed by purine-nucleoside/S-methyl-5'-thioadenosine phosphorylase / adenosine deaminase: pgeF.
3) Guanine <=> Xanthine. Reaction R01676.
4) Xanthine <=> Urate. Reaction R02103 or R02107.

Further reactions
* 2-Oxoglutarate + Acetyl-CoA <=> (R)-2-Hydroxybutane-1,2,4-tricarboxylate. Acetyl-CoA + H2O + 2-Oxoglutarate <=> (R)-2-Hydroxybutane-1,2,4-tricarboxylate + CoA (R00271, EC 2.3.3.14). Catalysed by homocitrate synthase NifV: OO005_03715.
* (2S)-Ethylmalonyl-CoA <=> (2R)-Ethylmalonyl-CoA (R09979, EC 5.1.99.1). Catalysed by methylmalonyl-CoA/ethylmalonyl-CoA epimerase: mce.
* 2-Oxoglutarate <=> L-Glutamate. L-Glutamate + NADP+ + H2O <=> 2-Oxoglutarate + Ammonia + NADPH + H+ (R00248, EC 1.4.1.13). Catalysed by glutamate synthase (NADPH) large chain: gltB (OO005_08925); glutamate synthase (NADPH) small chain: OO005_10685.
* 5'-Methylthioadenosine <=> S-Methyl-5-thio-D-ribose 1-phosphate. 5'-Methylthioadenosine + Orthophosphate <=> Adenine + S-Methyl-5-thio-D-ribose 1-phosphate (R01402, EC 2.4.2.28). Catalysed by purine-nucleoside/S-methyl-5'-thioadenosine phosphorylase / adenosine deaminase: pgeF.
* S-Methyl-5-thio-D-ribose 1-phosphate <=> S-Methyl-5-thio-D-ribulose 1-phosphate (R04420, EC 5.3.1.23). Catalysed by methylthioribose-1-phosphate isomerase: mtnA (OO005_03525).
* Uroporphyrinogen III <=> Precorrin 2. 2 S-Adenosyl-L-methionine + Uroporphyrinogen III <=> 2 S-Adenosyl-L-homocysteine + Precorrin 2 (R03194, EC 2.1.1.107). Catalysed by uroporphyrin-III C-methyltransferase: cobA (OO005_06750); uroporphyrinogen III methyltransferase / synthase: cobA.
* Cobalt-sirohydrochlorin <=> Cobalt-factor III. Cobalt-sirohydrochlorin + S-Adenosyl-L-methionine <=> Cobalt-factor III + S-Adenosyl-L-homocysteine (R05808, EC 2.1.1.151). Catalysed by precorrin-2/cobalt-factor-2 C20-methyltransferase: cobI (OO005_06830).
* Cobalt-precorrin 5B <=> Cobalt-precorrin 6. Cobalt-precorrin 5B + S-Adenosyl-L-methionine <=> Cobalt-precorrin 6 + S-Adenosyl-L-homocysteine (R07773, EC 2.1.1.195). Catalysed by cobalt-precorrin-5B (C1)-methyltransferase: cbiD (OO005_06805).
* Cobalt-precorrin 6 <=> Cobalt-dihydro-precorrin 6. Cobalt-precorrin 6 + NADH + H+ <=> Cobalt-dihydro-precorrin 6 + NAD+ (R05812, EC 1.3.1.106). Catalysed by precorrin-6A/cobalt-precorrin-6A reductase: cobK (OO005_06810).
